Riboflavin metabolism in Listeria monocytogenes SLCC2755
Subsystem of Path2Models BMID000000142783, a genome-scale metabolic model of Listeria monocytogenes SLCC2755. It holds 5 reactions and 2 genes.
The model assigns no subsystems; reactions are grouped by the KEGG pathway of their KEGG reaction, so a group may be only a fragment of its pathway. Arrows are two-way because the pipeline did not curate directions.

reaction | equation | compartment | EC | gene rule | PMID
ATP:FMN adenylyltransferase | H(+) + ATP + flavin mononucleotide ⇌ diphosphate(3-) + FAD | intracellular | 2.7.7.2 | LMOSLCC2755_1331 | -
ATP:riboflavin 5'-phosphotransferase | H(+) + flavin mononucleotide + ADP ⇌ riboflavin + ATP | intracellular | 2.7.1.26 | LMOSLCC2755_1331 | -
CTP:riboflavin 5'-phosphotransferase | H(+) + CDP + flavin mononucleotide ⇌ riboflavin + CTP(3-) | intracellular | 2.7.1.161 | LMOSLCC2755_1331 | -
FMNH2:NADP+ oxidoreductase | 2 H(+) + flavin mononucleotide + NADPH ⇌ FMNH2 + NADP(+) | intracellular | 1.5.1.-, 1.5.1.29, 1.5.1.38, 1.5.1.39 | LMOSLCC2755_2355 | -
FMNH2:NAD+ oxidoreductase | 2 H(+) + NADH(2-) + flavin mononucleotide ⇌ FMNH2 + NAD(+) | intracellular | 1.5.1.-, 1.5.1.29, 1.5.1.39, 1.5.1.41, 1.5.1.42 | LMOSLCC2755_2355 | -